Cysteine Metabolism in Plasmodium berghei ANKA
Subsystem of Plasmodium berghei ANKA_GCF_900002375.2.faa (wupeng1998/PEAR), a genome-scale metabolic model of Plasmodium berghei ANKA. It holds 6 reactions and 5 genes.
The model file names no subsystems; reactions are grouped by the subsystem or pathway that their identifiers have in BiGG, VMH, KEGG or MetaCyc, so a group may be only a fragment of its pathway.

1. 3-sulfino-alanine transaminase (irreversible) (3SALATAi), EC 2.6.1.1
   3-Sulfino-L-alanine + 2-Oxoglutarate + H+ ⇌ 3-Sulfinopyruvate + L-Glutamate  (cytosol)
   Genes: XP_034419907.1
   MetaNetX MNXR94980

2. ASPA2
   3-Sulfino-L-alanine + 2-Oxoglutarate + H+ → 3-Sulfinopyruvate + L-Glutamate  (cytosol)

3. Sulfate adenyltransferase (SADT2), EC 2.7.7.4
   ATP + GTP + H2O + Sulfate → Adenosine 5'-phosphosulfate + GDP + Phosphate + Diphosphate  (cytosol)
   Genes: XP_034422540.1 or XP_034422541.1
   MetaNetX MNXR104241

4. Adenylyl-sulfate kinase (ADSK), EC 2.7.1.25
   Adenosine 5'-phosphosulfate + ATP → ADP + H+ + 3'-Phosphoadenylyl sulfate  (cytosol)
   Genes: XP_034422540.1 or XP_034422541.1
   Rhea 24152, 24153; KEGG R00509; MetaNetX MNXR95159

5. Phosphoadenylyl-sulfate reductase (thioredoxin) (PAPSR), EC 1.8.4.8
   3'-Phosphoadenylyl sulfate + Reduced thioredoxin → 2 H+ + Adenosine 3',5'-bisphosphate + Sulfite + Oxidized thioredoxin  (cytosol)
   Genes: XP_034423409.1
   KEGG R02021; MetaNetX MNXR102376

6. Phosphoadenylyl-sulfate reductase (glutaredoxin) (PAPSR2), EC 1.8.4.8
   Glutaredoxin (reduced) + 3'-Phosphoadenylyl sulfate → Glutaredoxin (oxidized) + 2 H+ + Adenosine 3',5'-bisphosphate + Sulfite  (cytosol)
   Genes: XP_034419654.1
   MetaNetX MNXR102377